One subsystem of AGORA2 Streptococcus oralis ATCC 35037, a genome-scale metabolic model of Streptococcus oralis ATCC 35037, version 2.01: 16 reactions and 14 genes.

1. S-Adenosyl-L-methionine:zymosterol C-methyltransferase
   S-Adenosyl-L-methionine + zymosterol <-> S-Adenosyl-L-homocysteine + Fecosterol + H+  (cytosol)
   Genes: EL140_RS06450 [WP_000158625.1] or HMPREF8579_RS07390

2. S-Adenosyl-L-methionine: Cycloartenol Methyltransferase
   S-Adenosyl-L-methionine + Cycloartenol <-> 24-Methylenecycloartanol + S-Adenosyl-L-homocysteine + H+  (cytosol)
   Genes: HMPREF8579_RS07390 or EL140_RS06450 [WP_000158625.1]

3. hydroxycinnamoyl-CoA:anthocyanidin 3,5-diglucoside 5-O-glucoside-6-O-hydroxycinnamoyltransferase
   Caffeoyl-CoA + Pelargonidin 3,5-di-beta-D-glucoside <-> CoA + H+ + Pelargonidin 3-glucoside 5-caffeoylglucoside  (cytosol)
   Genes: HMPREF8579_RS05140

4. hydroxycinnamoyl-CoA:anthocyanidin 3,5-diglucoside 5-O-glucoside-6-O-hydroxycinnamoyltransferase
   Caffeoyl-CoA + Delphinidin 3,5-diglucoside <-> CoA + Delphinidin 3-glucoside 5-caffoyl-glucoside + H+  (cytosol)
   Genes: HMPREF8579_RS05140

5. hydroxycinnamoyl-CoA:anthocyanidin 3,5-diglucoside 5-O-glucoside-6-O-hydroxycinnamoyltransferase
   4-coumaroyl-CoA(4-) + Pelargonidin 3,5-di-beta-D-glucoside <-> Pelargonidin 3-O-beta-D-glucoside 5-O-(6-coumaroyl-beta-D-glucoside) + CoA  (cytosol)
   Genes: HMPREF8579_RS05140

6. hydroxycinnamoyl-CoA:anthocyanidin 3,5-diglucoside 5-O-glucoside-6-O-hydroxycinnamoyltransferase
   4-coumaroyl-CoA(4-) + Delphinidin 3,5-diglucoside <-> Delphinidin 3-O-beta-D-glucoside 5-O-(6-coumaroyl-beta-D-glucoside) + CoA  (cytosol)
   Genes: HMPREF8579_RS05140

7. hydroxycinnamoyl-CoA:anthocyanidin 3,5-diglucoside 5-O-glucoside-6-O-hydroxycinnamoyltransferase
   Caffeoyl-CoA + Cyanin <-> Cyanidin 3-glucoside 5-caffeoylglucoside + CoA + H+  (cytosol)
   Genes: HMPREF8579_RS05140

8. hydroxycinnamoyl-CoA:anthocyanidin 3,5-diglucoside 5-O-glucoside-6-O-hydroxycinnamoyltransferase
   4-coumaroyl-CoA(4-) + Cyanin <-> Cyanidin 3-O-beta-D-glucoside 5-O-(6-coumaroyl-beta-D-glucoside) + CoA  (cytosol)
   Genes: HMPREF8579_RS05140

9. 4-Methylumbelliferyl-acetate acylhydrolase
   4-Methylumbelliferyl acetate + H2O <-> Acetate + H+ + Hymecromone  (cytosol)
   Genes: EL140_RS02350 [WP_000290055.1]

10. (R)-mandelate:NAD+ 2-oxidoreductase
   NAD+ + (R)-Mandelate <-> Benzoylformate + H+ + NADH  (cytosol)
   Genes: HMPREF8579_RS05365 or EL140_RS04330 [WP_000542496.1]

11. (R)-(+)-Citronellal:NAD+ Oxidoreductase
   H2O + NAD+ + (R)-(+)-Citronellal <-> Citronellate + 2 H+ + NADH  (cytosol)
   Genes: EL140_RS04330 [WP_000542496.1] or HMPREF8579_RS05365

12. (S)-(-)-Citronellal:NAD+ Oxidoreductase
   H2O + NAD+ + (S)-3,7-Dimethyloct-6-enal <-> Citronellate + 2 H+ + NADH  (cytosol)
   Genes: HMPREF8579_RS05365 or EL140_RS04330 [WP_000542496.1]

13. thiomorpholine-3-carboxylate:NADP+ 5,6-oxidoreductase
   NADP+ + Thiomorpholine 3-carboxylate <-> 3,4-Dehydrothiomorpholine-3-carboxylate + H+ + NADPH  (cytosol)
   Genes: EL140_RS06700 [WP_000039627.1] or EL140_RS03085 [WP_000915935.1] or EL140_RS03080 [WP_000673672.1]

14. thiomorpholine-3-carboxylate:NAD+ 5,6-oxidoreductase
   NAD+ + Thiomorpholine 3-carboxylate <-> 3,4-Dehydrothiomorpholine-3-carboxylate + H+ + NADH  (cytosol)
   Genes: EL140_RS03080 [WP_000673672.1] or EL140_RS06700 [WP_000039627.1] or EL140_RS03085 [WP_000915935.1]

15. violaxanthin-neoxanthin isomerase (epoxide-opening)
   Violaxanthin <-> Neoxanthin  (cytosol)
   Genes: EL140_RS04085 [WP_000780822.1] or HMPREF8579_RS07835 or EL140_RS08580 [WP_000049286.1] or EL140_RS06910 [WP_000240130.1] or EL140_RS00130 [WP_002874984.1]

16. violaxanthin-neoxanthin isomerase (epoxide-opening)
   9-cis-Neoxanthin <-> 9-cis-Violaxanthin  (cytosol)
   Genes: EL140_RS04085 [WP_000780822.1] or HMPREF8579_RS07835 or EL140_RS08580 [WP_000049286.1] or EL140_RS00130 [WP_002874984.1] or EL140_RS06910 [WP_000240130.1]

Genes: EL140_RS06450, HMPREF8579_RS07390, HMPREF8579_RS05140, EL140_RS02350, HMPREF8579_RS05365, EL140_RS04330, EL140_RS06700, EL140_RS03085, EL140_RS03080, EL140_RS04085, HMPREF8579_RS07835, EL140_RS08580, EL140_RS06910, EL140_RS00130

Subsystem: Flavonoid, isoflavonoid, and polyphenol metabolism